EMBL GEMs Blautia hydrogenotrophica DSM 10507: Folate Metabolism
Organism: Blautia hydrogenotrophica DSM 10507
10 reactions and 14 genes.
The model file names no subsystems; reactions are grouped by the subsystem or pathway that their identifiers have in BiGG, VMH, KEGG or MetaCyc, so a group may be only a fragment of its pathway.

1. Folate reductase, EC 1.5.1.3
   NADPH + Folate => 7,8-Dihydrofolate + NADP+  (cytosol)
   Genes: BLHYD_RS06395

2. Formate-tetrahydrofolate ligase, EC 6.3.4.3
   ATP + Formate + 5,6,7,8-Tetrahydrofolate => 10-Formyltetrahydrofolate + ADP + Phosphate  (cytosol)
   Genes: WP_005953659.1

3. Methenyltetrahydrofolate cyclohydrolase, EC 3.5.4.9
   H2O + 5,10-Methenyltetrahydrofolate <=> 10-Formyltetrahydrofolate + H+  (cytosol)
   Genes: BLHYD_RS07705 or BLHYD_RS07700

4. Glycolaldehyde dehydrogenase, EC 1.2.1.21
   Glycolaldehyde + H2O + NAD+ => Glycolate + 2 H+ + NADH  (cytosol)
   Genes: BLHYD_RS05480 or BLHYD_RS16305

5. Glycine Cleavage System, EC 2.1.2.10
   Glycine + NAD+ + 5,6,7,8-Tetrahydrofolate => CO2 + 5,10-Methylenetetrahydrofolate + NADH + Ammonium  (cytosol)
   Genes: gcvT and gcvPA and gcvPB and lpdA and gcvH

6. Methylenetetrahydrofolate dehydrogenase (NADP), EC 1.5.1.5
   5,10-Methylenetetrahydrofolate + NADP+ <=> 5,10-Methenyltetrahydrofolate + NADPH  (cytosol)
   Genes: BLHYD_RS07705

7. Tetrahydrofolate aminomethyltransferase, EC 2.1.2.10
   H2O + 5,10-Methenyltetrahydrofolate => 5-Formyltetrahydrofolate + H+  (cytosol)
   Genes: glyA

8. Aminomethyltransferase, EC 2.1.2.10
   5-Formyltetrahydrofolate + H+ => H2O + 5,10-Methenyltetrahydrofolate  (cytosol)
   Genes: BLHYD_RS08010

9. 2-amino-4-hydroxy-6-hydroxymethyldihydropteridine diphosphokinase
   ATP + 2 Amino 4 hydroxy 6 hydroxymethyl 7 8 dihydropteridine => AMP + H+ + 2 Amino 4 hydroxy 6 hydroxymethyl 7 8 dihydropteridine diphosphate  (cytosol)
   Genes: folK

10. Dihydropteroate synthase, EC 2.5.1.15
   4-Aminobenzoate + 2 Amino 4 hydroxy 6 hydroxymethyl 7 8 dihydropteridine diphosphate => Dihydropteroate + Diphosphate  (cytosol)

Genes: BLHYD_RS06395, BLHYD_RS08010, WP_005953659.1, BLHYD_RS05480, BLHYD_RS16305, gcvT, gcvPA, gcvPB, lpdA, gcvH, folK, BLHYD_RS07705, BLHYD_RS07700, glyA